A KEGG organism pathway
Organism: Devosia oryziradicis (Prokaryotes > Bacteria > Alphaproteobacteria > Devosia)
The steps and any description are KEGG's general ones. This genome's genes are matched to them by orthology.

Reaction sequence 1
1) Nitrate => Nitrite. Nitrite + Acceptor + H2O <=> Nitrate + Reduced acceptor (R00798, EC 1.7.99.-). Catalysed by assimilatory nitrate reductase catalytic subunit: JI749_15325.
2) Nitrite => Ammonia. Ammonia + 3 NAD+ + 2 H2O <=> Nitrite + 3 NADH + 3 H+ (R00787, EC 1.7.1.4). Catalysed by nitrite reductase [NAD(P)H] small subunit: nirD (JI749_08180); nitrite reductase [NAD(P)H] large subunit: JI749_08185. Alternatively: Ammonia + 3 NADP+ + 2 H2O <=> Nitrite + 3 NADPH + 3 H+ (R00789, EC 1.7.1.4). Catalysed by nitrite reductase [NAD(P)H] small subunit: nirD; nitrite reductase [NAD(P)H] large subunit: JI749_08185.

Further reactions
- Nitrite => Nitric oxide. Nitric oxide + H2O + Ferricytochrome c <=> Nitrite + Ferrocytochrome c + H+ (R00783, EC 1.7.2.1). Catalysed by nitrite reductase (NO-forming): nirK (JI749_00775).
- Nitrite => Nitric oxide. Nitric oxide + H2O + Oxidized azurin <=> Nitrite + Reduced azurin + H+ (R00785, EC 1.7.2.1). Catalysed by nitrite reductase (NO-forming): nirK.

The pathway described above: Nitrogen cycle - Devosia oryziradicis
KEGG pathway doy01310
Class: Pathway map

Modules complete in this genome
- Assimilatory nitrate reduction, nitrate => ammonia (M00531)
